One subsystem of 384638.0 (lanl/friendlyNets), a genome-scale metabolic model of [Bacteroides] pectinophilus: 6 reactions and 1 gene.
The model file names no subsystems; reactions are grouped by the subsystem or pathway that their identifiers have in BiGG, VMH, KEGG or MetaCyc, so a group may be only a fragment of its pathway.

- BIOT + ATP => PPi + Biotinyl-5-AMP in the cytosol. Biotin:CoA ligase (AMP-forming) (EC 6.2.1.11, 6.3.4.10, 6.3.4.11), encoded by UWN96358.1.
- Biotinyl-5-AMP + Apo-[carboxylase] <=> AMP + H+ + Holo-[carboxylase] in the cytosol. Biotinyl-5'-AMP:apo-[carboxylase] ligase (AMP-forming) (EC 6.3.4.10, 6.3.4.11, 6.3.4.15), encoded by UWN96358.1.
- O-[S-(6-methoxycarbonylhexanoyl)pantetheine-4'-phosphoryl]-L-serine(1-) residue + H2O => Methanol + 7-Hydroxy-7-oxoheptanoyl-[acyl-carrier protein] in the cytosol. pimelyl-[acyl-carrier protein] methyl ester hydrolase (EC 3.1.1.85), no gene assigned.
- L-Alanine + H+ + 7-Hydroxy-7-oxoheptanoyl-[acyl-carrier protein] => CO2 + 8-Amino-7-oxononanoate + ACP in the cytosol. RXN-11484 (EC 2.3.1.47), no gene assigned.
- 8-Amino-7-oxononanoate + S-Adenosyl-L-methionine => 7-8-Diaminononanoate + S-Adenosyl-4-methylthio-2-oxobutanoate in the cytosol. S-Adenosyl-L-methionine:8-amino-7-oxononanoate aminotransferase (EC 2.6.1.62), no gene assigned.
- ATP + CO2 + 7-8-Diaminononanoate => ADP + Phosphate + 3 H+ + Dethiobiotin in the cytosol. 7,8-Diaminononanoate:carbon-dioxide cyclo-ligase (EC 6.3.3.3), no gene assigned.

Subsystem: Biotin metabolism